One subsystem of AGORA2 Acinetobacter guillouiae CIP 63 46, a genome-scale metabolic model of Acinetobacter guillouiae CIP 63 46, version 2.01: 23 reactions and 38 genes.

1. alcohol dehydrogenase (ethanol), EC 1.1.1.1, 1.1.1.71
   Ethanol + NAD+ <-> Acetaldehyde + H+ + NADH  (cytosol)
   Genes: F981_RS19775 or F981_RS08240 or F981_RS19535 or F981_RS05900 or F981_RS04490 or F981_RS05970 or F981_RS13880

2. Aldehyde Dehydrogenase (Acetaldehyde, NAD), EC 1.2.1.3, 1.2.1.5
   Acetaldehyde + H2O + NAD+ -> Acetate + 2 H+ + NADH  (cytosol)
   Genes: F981_RS05880 or F981_RS01620 or F981_RS00825 or F981_RS07970 or F981_RS00830 or F981_RS19780 or F981_RS00410 or F981_RS08235

3. Acetyl Coenzyme A Synthetase, EC 6.2.1.1
   Acetate + ATP + CoA -> Acetyl-CoA + AMP + Diphosphate  (cytosol)
   Genes: F981_RS16285

4. pyruvate dehydrogenase (dihydrolipoamide) reversible, EC 2.3.1.12
   S-Acetyldihydrolipoamide + CoA <-> Acetyl-CoA + dihydrolipoamide  (cytosol)
   Genes: F981_RS03915 or F981_RS01480

5. pyruvate dehydrogenase (dihydrolipoamide dehydrogenase), EC 1.8.1.4
   dihydrolipoamide + NAD+ -> H+ + lipoamide + NADH  (cytosol)
   Genes: F981_RS22290 or F981_RS00755 or F981_RS01475

6. aldehyde dehydrogenase D glyceraldehyde NAD
   D-Glyceraldehyde + H2O + NAD+ -> D-glycerate + 2 H+ + NADH  (cytosol)
   Genes: F981_RS08235 or F981_RS00410 or F981_RS19780 or F981_RS00830 or F981_RS07970 or F981_RS01620 or F981_RS00825 or F981_RS05880

7. Enolase, EC 4.2.1.11
   D-Glycerate 2-phosphate <-> H2O + Phosphoenolpyruvate  (cytosol)
   Genes: F981_RS06910 or F981_RS13625

8. Pyruvate Kinase, EC 2.7.1.40
   ADP + H+ + Phosphoenolpyruvate -> ATP + Pyruvate  (cytosol)

9. L-Lactate Dehydrogenase, EC 1.1.1.27
   L-lactate + NAD+ <-> H+ + NADH + Pyruvate  (cytosol)
   Genes: F981_RS00415 or F981_RS19870 or F981_RS22410

10. phosphoenolpyruvate synthase, EC 2.7.9.2
   ATP + H2O + Pyruvate -> AMP + 2 H+ + Phosphoenolpyruvate + phosphate  (cytosol)
   Genes: F981_RS05460

11. Fructose-Bisphosphate Aldolase, EC 4.1.2.13
   D-Fructose 1,6-bisphosphate <-> Dihydroxyacetone phosphate + Glyceraldehyde 3-phosphate  (cytosol)
   Genes: F981_RS08860

12. Triose-Phosphate Isomerase, EC 5.3.1.1
   Dihydroxyacetone phosphate <-> Glyceraldehyde 3-phosphate  (cytosol)
   Genes: F981_RS03165

13. Glyceraldehyde-3-Phosphate Dehydrogenase, EC 1.2.1.12, 1.2.1.59
   Glyceraldehyde 3-phosphate + NAD+ + phosphate <-> 3-Phospho-D-glyceroyl phosphate + H+ + NADH  (cytosol)
   Genes: F981_RS10090

14. Acylphosphatase, EC 3.6.1.7
   3-Phospho-D-glyceroyl phosphate + H2O -> 3-Phospho-D-glycerate + H+ + phosphate  (cytosol)
   Genes: F981_RS05705

15. Phosphoglycerate Kinase, EC 2.7.2.3
   3-Phospho-D-glycerate + ATP <-> 3-Phospho-D-glyceroyl phosphate + ADP  (cytosol)
   Genes: F981_RS08870

16. D-Glyceraldehyde-3-phosphate:NADP+ oxidoreductase(phosphorylating), EC 1.2.1.13, 1.2.1.59
   Glyceraldehyde 3-phosphate + NADP+ + phosphate <-> 3-Phospho-D-glyceroyl phosphate + H+ + NADPH  (cytosol)
   Genes: F981_RS10460

17. Phosphoglycerate Mutase, EC 5.4.2.1, 5.4.2.11, 5.4.2.12
   D-Glycerate 2-phosphate <-> 3-Phospho-D-glycerate  (cytosol)
   Genes: F981_RS03320

18. Fructose-Bisphosphatase, EC 3.1.3.11
   D-Fructose 1,6-bisphosphate + H2O -> D-Fructose 6-phosphate + phosphate  (cytosol)
   Genes: F981_RS19005

19. beta-D-Glucose 6-phosphate ketol-isomerase, EC 5.3.1.9
   beta-D-glucose 6-phosphate <-> D-Fructose 6-phosphate  (cytosol)
   Genes: F981_RS16405

20. Glucose-6-Phosphate Isomerase, EC 5.3.1.9
   D-Glucose 6-phosphate <-> D-Fructose 6-phosphate  (cytosol)
   Genes: F981_RS16405

21. Phosphoenolpyruvate Carboxykinase (GTP), EC 4.1.1.32
   GTP + Oxaloacetate -> CO2 + GDP + Phosphoenolpyruvate  (cytosol)
   Genes: F981_RS13615

22. Phosphoglucomutase, EC 5.4.2.2, 5.4.2.5, 5.4.2.8
   D-Glucose 1-phosphate <-> D-Glucose 6-phosphate  (cytosol)
   Genes: F981_RS14450

23. alpha-D-Glucose 6-phosphate ketol-isomerase, EC 5.3.1.9
   D-Glucose 6-phosphate <-> beta-D-glucose 6-phosphate  (cytosol)
   Genes: F981_RS16405

Genes: F981_RS16285, F981_RS05705, F981_RS19775, F981_RS08240, F981_RS19535, F981_RS05900, F981_RS04490, F981_RS05970, F981_RS13880, F981_RS05880, F981_RS01620, F981_RS00825, F981_RS07970, F981_RS00830, F981_RS19780, F981_RS00410, F981_RS08235, F981_RS06910, F981_RS13625, F981_RS08860, F981_RS19005, F981_RS16405, F981_RS10090, F981_RS10460, F981_RS00415, F981_RS19870, F981_RS22410, F981_RS03915, F981_RS01480, F981_RS22290, F981_RS00755, F981_RS01475, F981_RS13615, F981_RS08870, F981_RS03320, F981_RS14450, F981_RS05460, F981_RS03165

Subsystem: Glycolysis/gluconeogenesis